Pathway: Degradation of aromatic compounds - Pseudomonas sp. MT-1
KEGG pathway psmt01220
Organism: Pseudomonas sp. MT-1 (Prokaryotes > Bacteria > other Gammaproteobacteria > Pseudomonas)
The steps and any description are KEGG's general ones. This genome's genes are matched to them by orthology.
Class: Pathway map

[Reactions]
* 2-Oxo-2,3-dihydrofuran-5-acetate => 3-Oxoadipate. 2-Oxo-2,3-dihydrofuran-5-acetate + H2O <=> 3-Oxoadipate (R02991, EC 3.1.1.24). Catalysed by 3-oxoadipate enol-lactonase: MT1_2229.
* 2-Hydroxycyclohexane-1-carbonyl-CoA => 2-Oxocyclohexane-1-carbonyl-CoA. 2-Hydroxycyclohexane-1-carbonyl-CoA + NAD+ <=> 2-Oxocyclohexane-1-carbonyl-CoA + NADH + H+ (R05582, EC 1.1.1.-). Catalysed by 2-hydroxycyclohexanecarboxyl-CoA dehydrogenase: MT1_2134.
* 2-Oxocyclohexane-1-carbonyl-CoA => Pimeloyl-CoA. 2-Oxocyclohexane-1-carbonyl-CoA + H2O <=> Pimeloyl-CoA (R05592, EC 3.1.2.-). Catalysed by 2-ketocyclohexanecarboxyl-CoA hydrolase: MT1_2133.
* 2-Carboxy-2,5-dihydro-5-oxofuran-2-acetate => 2-Oxo-2,3-dihydrofuran-5-acetate. 2-Carboxy-2,5-dihydro-5-oxofuran-2-acetate <=> 2-Oxo-2,3-dihydrofuran-5-acetate + CO2 (R03470, EC 4.1.1.44). Catalysed by 4-carboxymuconolactone decarboxylase: MT1_2920, MT1_4042.
* Phenol => 4-Hydroxybenzoate. 4-Hydroxybenzoate <=> Phenol + CO2 (R01238, EC 4.1.1.61). Catalysed by flavin prenyltransferase: MT1_1085.
* epsilon-Caprolactone => 6-Hydroxyhexanoic acid. epsilon-Caprolactone + H2O <=> 6-Hydroxyhexanoic acid (R03751, EC 3.1.1.17). Catalysed by gluconolactonase: MT1_2164.
* 1-Hydroxymethylnaphthalene => 1-Naphthaldehyde. 1-Hydroxymethylnaphthalene + NAD+ <=> 1-Naphthaldehyde + NADH + H+ (R06917, EC 1.1.1.1). Catalysed by S-(hydroxymethyl)glutathione dehydrogenase / alcohol dehydrogenase: MT1_3317, MT1_3846; alcohol dehydrogenase, propanol-preferring: MT1_0585.
* (2-Naphthyl)methanol => 2-Naphthaldehyde. (2-Naphthyl)methanol + NAD+ <=> 2-Naphthaldehyde + NADH + H+ (R06927, EC 1.1.1.1). Catalysed by S-(hydroxymethyl)glutathione dehydrogenase / alcohol dehydrogenase: MT1_3317, MT1_3846; alcohol dehydrogenase, propanol-preferring: MT1_0585.
